L-isoleucine biosynthesis I (from threonine) in Phycisphaera mikurensis
Subsystem of Phycisphaera-mikurensis (paromita98/RECONSTRUCTION-OF-GENOME-SCALE-METABOLIC-MODEL), a genome-scale metabolic model of Phycisphaera mikurensis. It holds 21 reactions and 4 genes.

- 2-Oxoglutarate + L-Leucine <-> L-Glutamate + 4MOP in the cytosol. L-Leucine:2-oxoglutarate aminotransferase (EC 2.6.1.42), no gene assigned.
- 2-Oxoglutarate + L-Valine <-> L-Glutamate + 3-Methyl-2-oxobutanoate in the cytosol. L-Valine:2-oxoglutarate aminotransferase (EC 2.6.1.42), no gene assigned.
- 2-Oxoglutarate + L-Isoleucine <-> L-Glutamate + 3MOP in the cytosol. L-Isoleucine:2-oxoglutarate aminotransferase (EC 2.6.1.42), no gene assigned.
- NADP + (2R)-2,3-dihydroxy-3-methylbutanoate <-> H+ + NADPH + (2S)-2-hydroxy-2-methyl-3-oxobutanoate in the cytosol. (R)-2,3-Dihydroxy-3-methylbutanoate:NADP+ oxidoreductase (isomerizing) (EC 1.1.1.86, 1.1.1.89), encoded by NC_017080_1_2303557_2302574.
- TPP + (2S)-2-hydroxy-2-methyl-3-oxobutanoate <-> Pyruvate + 2-Hydroxyethyl-ThPP in the cytosol. (S)-2-Acetolactate pyruvate-lyase (carboxylating) (EC 2.2.1.6, 4.1.3.18), encoded by NC_017080_1_2237803_2239542.
- 2 Pyruvate + H+ -> CO2 + ALCTT in the cytosol. pyruvate:pyruvate acetaldehydetransferase (decarboxylating) (EC 2.2.1.6, 4.1.3.18), encoded by NC_017080_1_2237803_2239542.
- ALCTT + TPP <-> Pyruvate + 2-Hydroxyethyl-ThPP in the cytosol. 2-Acetolactate pyruvate-lyase (carboxylating) (EC 2.2.1.6, 4.1.3.18), encoded by NC_017080_1_2237803_2239542.
- Pyruvate + H+ + TPP -> CO2 + 2-Hydroxyethyl-ThPP in the cytosol. pyruvate:thiamin diphosphate acetaldehydetransferase (decarboxylating) (EC 2.2.1.6, 4.1.3.18), encoded by NC_017080_1_2237803_2239542 and NC_017080_1_33250_32198.
- 2-Hydroxyethyl-ThPP + 2-Oxobutyrate <-> TPP + 2-Aceto-2-hydroxybutanoate in the cytosol. (S)-2-Aceto-2-hydroxybutanoate pyruvate-lyase (carboxylating) (EC 2.2.1.6, 4.1.3.18), encoded by NC_017080_1_2237803_2239542.
- 2-Aceto-2-hydroxybutanoate <-> (R)-3-Hydroxy-3-methyl-2-oxopentanoate in the cytosol. (S)-2-Aceto-2-hydroxybutanoate:NADP+ oxidoreductase (isomerizing) (EC 1.1.1.86, 1.1.1.89), encoded by NC_017080_1_2303557_2302574.
- NADP + 2,3-Dihydroxy-3-methylvalerate <-> H+ + NADPH + (R)-3-Hydroxy-3-methyl-2-oxopentanoate in the cytosol. (R)-2,3-Dihydroxy-3-methylpentanoate:NADP+ oxidoreductase (isomerizing) (EC 1.1.1.86, 1.1.1.89), encoded by NC_017080_1_2303557_2302574.
- H+ + NADPH + 2-Aceto-2-hydroxybutanoate <-> NADP + 2,3-Dihydroxy-3-methylvalerate in the cytosol. ketol-acid reductoisomerase (2-Acetolactate) (EC 1.1.1.86, 1.1.1.89), encoded by NC_017080_1_2303557_2302574.
- 2,3-Dihydroxy-3-methylvalerate -> H2O + 3MOP in the cytosol. (R)-2,3-Dihydroxy-3-methylpentanoate hydro-lyase (EC 4.2.1.9), encoded by NC_017080_1_2591781_2593451.
- 2,3-Dihydroxy-3-methylvalerate -> H2O + (R)-2-Oxo-3-methylpentanoate in the cytosol. dihydroxy-acid dehydratase (2,3-dihydroxy-3-methylpentanoate) (EC 4.2.1.9), encoded by NC_017080_1_2591781_2593451.
- Pyruvate + H+ + 2-Oxobutyrate -> CO2 + 2-Aceto-2-hydroxybutanoate in the cytosol. pyruvate:2-oxobutanoate acetaldehydetransferase (decarboxylating) (EC 2.2.1.6, 4.1.3.18), encoded by NC_017080_1_2237803_2239542.
- 2 Pyruvate + H+ -> CO2 + (2S)-2-hydroxy-2-methyl-3-oxobutanoate in the cytosol. pyruvate:pyruvate acetaldehydetransferase (decarboxylating) (EC 2.2.1.6, 4.1.3.18), encoded by NC_017080_1_2237803_2239542.
- (2S)-2-hydroxy-2-methyl-3-oxobutanoate <-> 2-Oxo-3-hydroxyisovalerate in the cytosol. (S)-2-Acetolactate methylmutase (EC 1.1.1.86, 1.1.1.89), encoded by NC_017080_1_2303557_2302574.
- NADP + 2,3-Dihydroxy-isovalerate <-> H+ + NADPH + 2-Oxo-3-hydroxyisovalerate in the cytosol. (R)-2,3-Dihydroxy-3-methylbutanoate:NADP+ oxidoreductase (isomerizing) (EC 1.1.1.86, 1.1.1.89), encoded by NC_017080_1_2303557_2302574.
- ALCTT + H+ + NADPH -> NADP + 2,3-Dihydroxy-isovalerate in the cytosol. 2,3-Dihydroxy-3-methylbutanoate:NADP+ oxidoreductase (isomerizing) (EC 1.1.1.86, 1.1.1.89), encoded by NC_017080_1_2303557_2302574.
- 2,3-Dihydroxy-isovalerate -> H2O + 3-Methyl-2-oxobutanoate in the cytosol. 2,3-Dihydroxy-3-methylbutanoate hydro-lyase (EC 4.2.1.9), encoded by NC_017080_1_2591781_2593451.
- (2R)-2,3-dihydroxy-3-methylbutanoate -> H2O + 3-Methyl-2-oxobutanoate in the cytosol. (R)-2,3-Dihydroxy-3-methylbutanoate hydro-lyase (EC 4.2.1.9), encoded by NC_017080_1_2591781_2593451.